Cardiolipin Biosynthesis CL(22:5(4Z,7Z,10Z,13Z,16Z)/18:2(9Z,12Z)/22:5(4Z,7Z,10Z,13Z,16Z)/22:5(7Z,10Z,13Z,16Z,19Z)) (SMP0095409, PW096430)

Organism: Rattus norvegicus
Category: Metabolic

Description
Cardiolipin (CL) is an important component of the inner mitochondrial membrane where it constitutes about 20% of the total lipid composition. It is essential for the optimal function of numerous enzymes that are involved in mitochondrial energy metabolism (Wikipedia). Cardiolipin biosynthesis occurs mainly in the mitochondria, but there also exists an alternative synthesis route for CDP-diacylglycerol that takes place in the endoplasmic reticulum. This second route may supplement this pathway. All membrane-localized enzymes are coloured dark green in the image. First, dihydroxyacetone phosphate (or glycerone phosphate) from glycolysis is used by the cytosolic enzyme glycerol-3-phosphate dehydrogenase [NAD(+)] to synthesize sn-glycerol 3-phosphate. Second, the mitochondrial outer membrane enzyme glycerol-3-phosphate acyltransferase esterifies an acyl-group to the sn-1 position of sn-glycerol 3-phosphate to form 1-acyl-sn-glycerol 3-phosphate (lysophosphatidic acid or LPA). Third, the enzyme 1-acyl-sn-glycerol-3-phosphate acyltransferase converts LPA into phosphatidic acid (PA or 1,2-diacyl-sn-glycerol 3-phosphate) by esterifying an acyl-group to the sn-2 position of the glycerol backbone. PA is then transferred to the inner mitochondrial membrane to continue cardiolipin synthesis. Fourth, magnesium-dependent phosphatidate cytidylyltransferase catalyzes the conversion of PA into CDP-diacylglycerol. Fifth, CDP-diacylglycerol--glycerol-3-phosphate 3-phosphatidyltransferase synthesizes phosphatidylglycerophosphate (PGP). Sixth, phosphatidylglycerophosphatase and protein-tyrosine phosphatase dephosphorylates PGP to form phosphatidylglycerol (PG). Last, cardiolipin synthase catalyzes the synthesis of cardiolipin by transferring a phosphatidyl group from a second CDP-diacylglycerol to PG. It requires a divalent metal cation cofactor.

Reactions
1. NADH + Dihydroxyacetone phosphate + Hydrogen Ion => NAD + Glycerol 3-phosphate; catalyst: Glycerol-3-phosphate dehydrogenase [NAD(+)], cytoplasmic (Gpd1l)
2. Osbondoyl-CoA + Glycerol 3-phosphate => Coenzyme A + LPA(22:5(4Z,7Z,10Z,13Z,16Z)/0:0); catalyst: Glycerol-3-phosphate acyltransferase 2, mitochondrial (Gpat2)
3. Linoleoyl-CoA + LPA(22:5(4Z,7Z,10Z,13Z,16Z)/0:0) => Coenzyme A + PA(22:5(4Z,7Z,10Z,13Z,16Z)/18:2(9Z,12Z)); catalyst: 1-acylglycerol-3-phosphate O-acyltransferase 1
4. Transport: PA(22:5(4Z,7Z,10Z,13Z,16Z)/18:2(9Z,12Z)) [Mitochondrial Outer Membrane] => PA(22:5(4Z,7Z,10Z,13Z,16Z)/18:2(9Z,12Z)) [Mitochondrial Inner Membrane]
5. PA(22:5(4Z,7Z,10Z,13Z,16Z)/18:2(9Z,12Z)) + Cytidine triphosphate => CDP-DG(22:5(4Z,7Z,10Z,13Z,16Z)/18:2(9Z,12Z)) + Pyrophosphate; catalyst: Phosphatidate cytidylyltransferase (Cds2); EC 2.7.7.41
6. CDP-DG(22:5(4Z,7Z,10Z,13Z,16Z)/18:2(9Z,12Z)) + Glycerol 3-phosphate => Cytidine monophosphate + PGP(22:5(4Z,7Z,10Z,13Z,16Z)/18:2(9Z,12Z)); catalyst: CDP-diacylglycerol--glycerol-3-phosphate 3-phosphatidyltransferase (Pgs1); EC 2.7.8.5
7. Water + PGP(22:5(4Z,7Z,10Z,13Z,16Z)/18:2(9Z,12Z)) => PG(22:5(4Z,7Z,10Z,13Z,16Z)/18:2(9Z,12Z)) + Phosphate; catalyst: Phosphatidylglycerophosphatase and protein-tyrosine phosphatase 1 (Ptpmt1)
8. PG(22:5(4Z,7Z,10Z,13Z,16Z)/18:2(9Z,12Z)) + CDP-DG(22:5(4Z,7Z,10Z,13Z,16Z)/22:5(7Z,10Z,13Z,16Z,19Z)) => Cytidine monophosphate + CL(22:5(4Z,7Z,10Z,13Z,16Z)/18:2(9Z,12Z)/22:5(4Z,7Z,10Z,13Z,16Z)/22:5(7Z,10Z,13Z,16Z,19Z)); catalyst: Cardiolipin synthase (CMP-forming) (Crls1)

Linked pathways
Glycolysis via Dihydroxyacetone phosphate

Proteins
Phosphatidate cytidylyltransferase (Cds2, G3V8W2); Phosphatidylglycerophosphatase and protein-tyrosine phosphatase 1 (Ptpmt1, G3V7B6); CDP-diacylglycerol--glycerol-3-phosphate 3-phosphatidyltransferase (Pgs1, D4A5W8); Cardiolipin synthase (CMP-forming) (Crls1, Q5U2V5); Glycerol-3-phosphate dehydrogenase [NAD(+)] (Gpd1l, D3ZAP9); Glycerol-3-phosphate acyltransferase 2, mitochondrial (Gpat2, D3ZI76); 1-acylglycerol-3-phosphate O-acyltransferase 1

Metabolites
CDP-DG(22:5(4Z,7Z,10Z,13Z,16Z)/18:2(9Z,12Z)); CDP-DG(22:5(4Z,7Z,10Z,13Z,16Z)/22:5(7Z,10Z,13Z,16Z,19Z)); CL(22:5(4Z,7Z,10Z,13Z,16Z)/18:2(9Z,12Z)/22:5(4Z,7Z,10Z,13Z,16Z)/22:5(7Z,10Z,13Z,16Z,19Z)); Coenzyme A; Cytidine monophosphate; Cytidine triphosphate; Dihydroxyacetone phosphate; Glycerol 3-phosphate; Hydrogen Ion; LPA(22:5(4Z,7Z,10Z,13Z,16Z)/0:0); Linoleoyl-CoA; NAD; NADH; Osbondoyl-CoA; PA(22:5(4Z,7Z,10Z,13Z,16Z)/18:2(9Z,12Z)); PG(22:5(4Z,7Z,10Z,13Z,16Z)/18:2(9Z,12Z)); PGP(22:5(4Z,7Z,10Z,13Z,16Z)/18:2(9Z,12Z)); Phosphate; Pyrophosphate; Water